Path2Models BMID000000141098: Ethylbenzene degradation
Organism: Staphylococcus aureus (strain NCTC 8325)
1 reaction and 2 genes.
The model assigns no subsystems; reactions are grouped by the KEGG pathway of their KEGG reaction, so a group may be only a fragment of its pathway. Arrows are two-way because the pipeline did not curate directions.

1. R05506 (MNXR59866_i), EC 2.3.1.-, 2.3.1.16
   CoA + 3-oxo-3-phenylpropionyl-CoA <=> acetyl-CoA(4-) + benzoyl-CoA  (intracellular)
   Genes: SAOUHSC_00195 or SAOUHSC_02871